One subsystem of P3_A8 (Mvgnu/glyclact), a genome-scale metabolic model of an organism or community that the file does not name: 133 reactions and 4 genes.
The model file names no subsystems; reactions are grouped by the subsystem or pathway that their identifiers have in BiGG, VMH, KEGG or MetaCyc, so a group may be only a fragment of its pathway.

reaction | equation | compartment | EC | gene rule | PMID
4-hydroxy-benzyl alcohol transport via diffusion (extracellular to periplasm) | 4-Hydroxy-benzyl alcohol [extracellular space] <-> 4-Hydroxy-benzyl alcohol [periplasm] | several | - | LAMEPOGC_05946 | -
Acetate transport via diffusion (extracellular to periplasm) | Acetate [extracellular space] <-> Acetate [periplasm] | several | - | LAMEPOGC_05946 | -
Butanesulfonate transport via diffusion (extracellular to periplasm) | Butanesulfonate [extracellular space] <-> Butanesulfonate [periplasm] | several | - | LAMEPOGC_05946 | -
Butyrate transport via diffusion (extracellular to periplasm) | Butyrate (n-C4:0) [extracellular space] <-> Butyrate (n-C4:0) [periplasm] | several | - | LAMEPOGC_05946 | -
Calcium (Ca+2) transport via diffusion (extracellular to periplasm) | Calcium [extracellular space] <-> Calcium [periplasm] | several | 3.6.3.8 | LAMEPOGC_02552 or LAMEPOGC_05946 | -
Cadmium (Cd+2) transport via diffusion (extracellular to periplasm) | Cadmium [extracellular space] <-> Cadmium [periplasm] | several | - | LAMEPOGC_05946 | -
Chloride (Cl-1) transport via diffusion (extracellular to periplasm) | Chloride [extracellular space] <-> Chloride [periplasm] | several | - | LAMEPOGC_05946 | -
CO2 transport via diffusion (extracellular to periplasm) | CO2 [extracellular space] <-> CO2 [periplasm] | several | - | LAMEPOGC_05946 (can also be spontaneous) | -
Cobalt (Co+2) transport via diffusion (extracellular to periplasm) | Co2+ [extracellular space] <-> Co2+ [periplasm] | several | - | LAMEPOGC_05946 | -
Copper (Cu+2) transport via diffusion (extracellular to periplasm) | Copper [extracellular space] <-> Copper [periplasm] | several | - | LAMEPOGC_05946 | -
Copper (Cu+1) transport via diffusion (extracellular to periplasm) | Cu+ [extracellular space] <-> Cu+ [periplasm] | several | - | LAMEPOGC_05946 | -
Ethanesulfonate transport via diffusion (extracellular to periplasm) | Ethanesulfonate [extracellular space] <-> Ethanesulfonate [periplasm] | several | - | LAMEPOGC_05946 | -
Ethanol transport via diffusion (extracellular to periplasm) | Ethanol [extracellular space] <-> Ethanol [periplasm] | several | - | LAMEPOGC_05946 | -
Iron (II) transport via diffusion (extracellular to periplasm) | Fe2+ [extracellular space] <-> Fe2+ [periplasm] | several | - | LAMEPOGC_03743 or LAMEPOGC_05946 | -
Iron (III) transport via diffusion (extracellular to periplasm) | Iron (Fe3+) [extracellular space] <-> Iron (Fe3+) [periplasm] | several | - | LAMEPOGC_05946 | -
Formate transport via diffusion (extracellular to periplasm) | Formate [extracellular space] <-> Formate [periplasm] | several | - | LAMEPOGC_05946 | -
D-galacturonate transport via diffusion (extracellular to periplasm) | D-Galacturonate [extracellular space] <-> D-Galacturonate [periplasm] | several | - | LAMEPOGC_05946 | -
D-glucuronat transport via diffusion (extracellular to periplasm) | D-Glucuronate [extracellular space] <-> D-Glucuronate [periplasm] | several | - | LAMEPOGC_05946 | -
Glycerol transport via diffusion (extracellular to periplasm) | Glycerol [extracellular space] <-> Glycerol [periplasm] | several | - | LAMEPOGC_05946 | -
Hydrogen peroxide transport via diffusion (external) | Hydrogen peroxide [extracellular space] <-> Hydrogen peroxide [periplasm] | several | - | none (spontaneous) | -
H2O transport via diffusion (extracellular to periplasm) | H2O [extracellular space] <-> H2O [periplasm] | several | - | LAMEPOGC_05946 (can also be spontaneous) | -
Hydrogen transport via diffusion (extracellular to periplasm) | Hydrogen [extracellular space] <-> Hydrogen [periplasm] | several | - | LAMEPOGC_05946 | -
Hypoxanthine transport via diffusion (extracellular to periplasm) | Hypoxanthine [extracellular space] <-> Hypoxanthine [periplasm] | several | - | LAMEPOGC_05946 | -
Proton transport via diffusion (extracellular to periplasm) | H+ [extracellular space] <-> H+ [periplasm] | several | - | LAMEPOGC_05946 | -
L-isoleucine transport via diffusion (extracellular to periplasm) | L-Isoleucine [extracellular space] <-> L-Isoleucine [periplasm] | several | - | LAMEPOGC_05946 | -
Isethionate transport via diffusion (extracellular to periplasm) | Isethionic acid [extracellular space] <-> Isethionic acid [periplasm] | several | - | LAMEPOGC_05946 | -
Potassium transport via diffusion (extracellular to periplasm) | Potassium [extracellular space] <-> Potassium [periplasm] | several | - | LAMEPOGC_05946 | -
L-leucine transport via diffusion (extracellular to periplasm) | L-Leucine [extracellular space] <-> L-Leucine [periplasm] | several | - | LAMEPOGC_05946 | -
L-lysine transport via diffusion (extracellular to periplasm) | L-Lysine [extracellular space] <-> L-Lysine [periplasm] | several | - | LAMEPOGC_05946 | -
Methanol transport via diffusion (extracellular to periplasm) | Methanol [extracellular space] <-> Methanol [periplasm] | several | - | LAMEPOGC_05946 (can also be spontaneous) | -
Magnesium (Mg+2) transport via diffusion (extracellular to periplasm) | Magnesium [extracellular space] <-> Magnesium [periplasm] | several | - | LAMEPOGC_00283 or LAMEPOGC_05946 | -
Manganese (Mn+2) transport via diffusion (extracellular to periplasm) | Manganese [extracellular space] <-> Manganese [periplasm] | several | - | LAMEPOGC_05946 | -
Molybdate transport via diffusion (extracellular to periplasm) | Molybdate [extracellular space] <-> Molybdate [periplasm] | several | - | LAMEPOGC_05946 | -
Methanesulfonate transport via diffusion (extracellular to periplasm) | Methanesulfonate [extracellular space] <-> Methanesulfonate [periplasm] | several | - | LAMEPOGC_05946 | -
Sodium transport via diffusion (extracellular to periplasm) | Sodium [extracellular space] <-> Sodium [periplasm] | several | - | LAMEPOGC_05946 | -
Ammonia transport via diffusion (extracellular to periplasm) | Ammonium [extracellular space] <-> Ammonium [periplasm] | several | - | LAMEPOGC_05946 (can also be spontaneous) | -
Nickel transport via diffusion (extracellular to periplasm) | Nickel [extracellular space] <-> Nickel [periplasm] | several | - | LAMEPOGC_05946 | -
Nitrite transport via diffusion (extracellular to periplasm) | Nitrite [extracellular space] <-> Nitrite [periplasm] | several | - | LAMEPOGC_05946 | -
Nitrate transport via diffusion (extracellular to periplasm) | Nitrate [extracellular space] <-> Nitrate [periplasm] | several | - | LAMEPOGC_05946 | -
Oxygen transport via diffusion (extracellular to periplasm) | O2 [extracellular space] <-> O2 [periplasm] | several | - | none (spontaneous) | -
Phosphate transport via diffusion (extracellular to periplasm) | Phosphate [extracellular space] <-> Phosphate [periplasm] | several | - | LAMEPOGC_05946 | -
Propionate transport via diffusion | Propionate (n-C3:0) [extracellular space] <-> Propionate (n-C3:0) [periplasm] | several | - | LAMEPOGC_05946 | -
Pyruvate transport via diffusion (extracellular to periplasm) | Pyruvate [extracellular space] <-> Pyruvate [periplasm] | several | - | LAMEPOGC_05946 | -
Sulfite transport via diffusion (extracellular to periplasm) | Sulfite [extracellular space] <-> Sulfite [periplasm] | several | - | LAMEPOGC_05946 | -
Sulfate transport via diffusion (extracellular to periplasm) | Sulfate [extracellular space] <-> Sulfate [periplasm] | several | - | LAMEPOGC_05946 | -
Sulfoaceate transport via diffusion (extracellular to periplasm) | Sulfoacetate [extracellular space] <-> Sulfoacetate [periplasm] | several | - | LAMEPOGC_05946 | -
Taurine transport via diffusion (extracellular to periplasm) | Taurine [extracellular space] <-> Taurine [periplasm] | several | - | LAMEPOGC_05946 | -
Thiosulfate transport via diffusion (extracellular to periplasm) | Thiosulfate [extracellular space] <-> Thiosulfate [periplasm] | several | - | LAMEPOGC_05946 | -
L-valine transport via diffusion (extracellular to periplasm) | L-Valine [extracellular space] <-> L-Valine [periplasm] | several | - | LAMEPOGC_05946 | -
Zinc (Zn+2) transport via diffusion (extracellular to periplasm) | Zinc [extracellular space] <-> Zinc [periplasm] | several | - | LAMEPOGC_05946 | -
Boundary reactions, extracellular space, both ways: 2',3'-Cyclic AMP; 2',3'-Cyclic CMP; 2',3'-Cyclic GMP; 2',3'-Cyclic UMP; Meso-2,6-Diaminoheptanedioate; 3,4-Dihydroxyphenylacetaldehyde; 4-Hydroxyphenylacetaldehyde; 4 Hydroxyphenylacetic acid C8H8O3; 4-Aminobutanoate; N-Acetyl-D-glucosamine; N-Acetyl-D-mannosamine; O-Acetyl-L-serine; Adenine; 2-Aminoethylphosphonate; D-Alanyl-D-alanine; L-Alanine; D-Allose; N-Acetyl-D-glucosamine(anhydrous)N-Acetylmuramic acid; L-Ascorbate; L-Asparagine; Arsenite; Beta-Alanine; N,N'-diacetylchitobiose; Chloramphenicol; Cytosine; Hydrogen cyanide; Decanoate (n-C10:0); 2-Dehydro-3-deoxy-D-gluconate; Deoxyguanosine; Deoxyinosine; Dopamine; D-Serine; D-Xylonate; D-Fructose; Sn-Glycero-3-phosphocholine; Sn-Glycero-3-phospho-1-inositol; Glycerophosphoserine; L-Galactonate; Galactitol; D-Glucosamine; L-Glutamine; Glycine betaine; Glycine; 3-hydroxycinnamic acid; L-Histidine; 3-(3-hydroxy-phenyl)propionate; Hexanoate (n-C6:0); L-alanine-L-glutamate; D-Malate; 2(alpha-D-Mannosyl)-D-glycerate; D-Mannose; Melibiose; D-Methionine; S-Methyl-L-methionine; D-Mannitol; Oxaloacetate; Octanoate (n-C8:0); Orotate; Phenethylamine; L-Phenylalanine; L-Prolinylglycine; L-Proline; Putrescine; Raffinose; D-Ribose; Salmochelin-SX; D-Sorbitol; Selenate; Shikimate; Selenite; Sucrose; Thiocyanate; Thymidine; Thiamin; L-Threonine; Trehalose; L-Tryptophan; Tetracycline; Tyramine; L-Tyrosine; Uracil; D-Xylose.
Boundary reactions, extracellular space, leaves the system: Arbutin.

Genes: LAMEPOGC_05946, LAMEPOGC_02552, LAMEPOGC_03743, LAMEPOGC_00283

Subsystem: Transport, Outer Membrane Porin